Cardiolipin Biosynthesis CL(22:5(7Z,10Z,13Z,16Z,19Z)/18:0/20:3(11Z,14Z,17Z)/22:5(4Z,7Z,10Z,13Z,16Z)) (SMP0319510)

Organism: Mus musculus
Category: Metabolite Pathway / Metabolic

Summary:
Cardiolipin (CL) is an important component of the inner mitochondrial membrane where it constitutes about 20% of the total lipid composition. It is essential for the optimal function of numerous enzymes that are involved in mitochondrial energy metabolism (Wikipedia). Cardiolipin biosynthesis occurs mainly in the mitochondria, but there also exists an alternative synthesis route for CDP-diacylglycerol that takes place in the endoplasmic reticulum. This second route may supplement this pathway. All membrane-localized enzymes are coloured dark green in the image. First, dihydroxyacetone phosphate (or glycerone phosphate) from glycolysis is used by the cytosolic enzyme glycerol-3-phosphate dehydrogenase [NAD(+)] to synthesize sn-glycerol 3-phosphate. Second, the mitochondrial outer membrane enzyme glycerol-3-phosphate acyltransferase esterifies an acyl-group to the sn-1 position of sn-glycerol 3-phosphate to form 1-acyl-sn-glycerol 3-phosphate (lysophosphatidic acid or LPA). Third, the enzyme 1-acyl-sn-glycerol-3-phosphate acyltransferase converts LPA into phosphatidic acid (PA or 1,2-diacyl-sn-glycerol 3-phosphate) by esterifying an acyl-group to the sn-2 position of the glycerol backbone. PA is then transferred to the inner mitochondrial membrane to continue cardiolipin synthesis. Fourth, magnesium-dependent phosphatidate cytidylyltransferase catalyzes the conversion of PA into CDP-diacylglycerol. Fifth, CDP-diacylglycerol--glycerol-3-phosphate 3-phosphatidyltransferase synthesizes phosphatidylglycerophosphate (PGP). Sixth, phosphatidylglycerophosphatase and protein-tyrosine phosphatase dephosphorylates PGP to form phosphatidylglycerol (PG). Last, cardiolipin synthase catalyzes the synthesis of cardiolipin by transferring a phosphatidyl group from a second CDP-diacylglycerol to PG. It requires a divalent metal cation cofactor.

Proteins:
Glycerol-3-phosphate dehydrogenase [NAD(+)], cytoplasmic (Gpd1, P13707); Glycerol-3-phosphate dehydrogenase [NAD(+)], cytoplasmic (Gpd1, Q5DTS5); 1-Acyl-sn-glycerol-3-phosphate acyltransferase epsilon (Agpat5, Q9D1E8); 1-acyl-sn-glycerol-3-phosphate acyltransferase epsilon (Agpat5, Q8CGN6); Phosphatidate cytidylyltransferase 2 (Cds2, Q99L43); Phosphatidate cytidylyltransferase 2 (Cds2, Q6NSU1); CDP-diacylglycerol--glycerol-3-phosphate 3-phosphatidyltransferase, mitochondrial (Pgs1, Q8BHF7); CDP-diacylglycerol--glycerol-3-phosphate 3-phosphatidyltransferase, mitochondrial (Pgs1, Q8R4R7); Phosphatidylglycerophosphatase and protein-tyrosine phosphatase 1 (Ptpmt1, Q66GT5); Phosphatidylglycerophosphatase and protein-tyrosine phosphatase 1 (Ptpmt1, Q9D622); Glycerol-3-phosphate acyltransferase; Cardiolipin synthase

Genes in the diagram:
Gpam, Crls1

Metabolites:
CDP-DG(22:5(7Z,10Z,13Z,16Z,19Z)/18:0); Clupanodonoyl-CoA; Coenzyme A; Cytidine monophosphate; Cytidine triphosphate; Dihydroxyacetone phosphate; Glycerol 3-phosphate; Hydrogen Ion; LysoPA(22:5(7Z,10Z,13Z,16Z,19Z)/0:0); NAD; NADH; PA(22:5(7Z,10Z,13Z,16Z,19Z)/18:0); PG(16:0/16:0); PGP(22:5(7Z,10Z,13Z,16Z,19Z)/18:0); Phosphate; Pyrophosphate; Stearoyl-CoA; Water

Reactions among these elements:
1. Dihydroxyacetone phosphate + NADH => Glycerol 3-phosphate + NAD; catalyst: Glycerol-3-phosphate dehydrogenase [NAD(+)], cytoplasmic (Gpd1)
2. Clupanodonoyl-CoA + Glycerol 3-phosphate => Coenzyme A + LysoPA(22:5(7Z,10Z,13Z,16Z,19Z)/0:0); catalyst: Glycerol-3-phosphate acyltransferase (Gpam)
3. LysoPA(22:5(7Z,10Z,13Z,16Z,19Z)/0:0) + Stearoyl-CoA => PA(22:5(7Z,10Z,13Z,16Z,19Z)/18:0) + Coenzyme A; catalyst: 1-Acyl-sn-glycerol-3-phosphate acyltransferase epsilon (Agpat5)
4. Cytidine triphosphate + PA(22:5(7Z,10Z,13Z,16Z,19Z)/18:0) => Pyrophosphate + CDP-DG(22:5(7Z,10Z,13Z,16Z,19Z)/18:0); catalyst: Phosphatidate cytidylyltransferase 2 (Cds2)
5. CDP-DG(22:5(7Z,10Z,13Z,16Z,19Z)/18:0) + Glycerol 3-phosphate => PGP(22:5(7Z,10Z,13Z,16Z,19Z)/18:0) + Cytidine monophosphate; catalyst: CDP-diacylglycerol--glycerol-3-phosphate 3-phosphatidyltransferase, mitochondrial (Pgs1)

References:
PMID 3027100, PMID 3755721, PMID 3015943, PMID 1721057, PMID 16682971, PMID 16141072